Cardiolipin Biosynthesis CL(11:0/i-13:0/i-14:0/25:0) (SMP0187407)

Organism: Homo sapiens
Category: Metabolite Pathway / Metabolic

Description:
Cardiolipin (CL) is an important component of the inner mitochondrial membrane where it constitutes about 20% of the total lipid composition. It is essential for the optimal function of numerous enzymes that are involved in mitochondrial energy metabolism (Wikipedia). Cardiolipin biosynthesis occurs mainly in the mitochondria, but there also exists an alternative synthesis route for CDP-diacylglycerol that takes place in the endoplasmic reticulum. This second route may supplement this pathway. All membrane-localized enzymes are coloured dark green in the image. First, dihydroxyacetone phosphate (or glycerone phosphate) from glycolysis is used by the cytosolic enzyme glycerol-3-phosphate dehydrogenase [NAD(+)] to synthesize sn-glycerol 3-phosphate. Second, the mitochondrial outer membrane enzyme glycerol-3-phosphate acyltransferase esterifies an acyl-group to the sn-1 position of sn-glycerol 3-phosphate to form 1-acyl-sn-glycerol 3-phosphate (lysophosphatidic acid or LPA). Third, the enzyme 1-acyl-sn-glycerol-3-phosphate acyltransferase converts LPA into phosphatidic acid (PA or 1,2-diacyl-sn-glycerol 3-phosphate) by esterifying an acyl-group to the sn-2 position of the glycerol backbone. PA is then transferred to the inner mitochondrial membrane to continue cardiolipin synthesis. Fourth, magnesium-dependent phosphatidate cytidylyltransferase catalyzes the conversion of PA into CDP-diacylglycerol. Fifth, CDP-diacylglycerol--glycerol-3-phosphate 3-phosphatidyltransferase synthesizes phosphatidylglycerophosphate (PGP). Sixth, phosphatidylglycerophosphatase and protein-tyrosine phosphatase dephosphorylates PGP to form phosphatidylglycerol (PG). Last, cardiolipin synthase catalyzes the synthesis of cardiolipin by transferring a phosphatidyl group from a second CDP-diacylglycerol to PG. It requires a divalent metal cation cofactor.

Reactions among these elements:
1. Dihydroxyacetone phosphate + NADH => Glycerol 3-phosphate + NAD; catalysed by Glycerol-3-phosphate dehydrogenase [NAD(+)], cytoplasmic (GPD1)

Proteins:
Glycerol-3-phosphate dehydrogenase [NAD(+)], cytoplasmic (GPD1, P21695); 1-Acyl-sn-glycerol-3-phosphate acyltransferase epsilon (AGPAT5, Q9NUQ2); Phosphatidate cytidylyltransferase 2 (CDS2, O95674); CDP-diacylglycerol--glycerol-3-phosphate 3-phosphatidyltransferase, mitochondrial (PGS1, Q32NB8); Phosphatidylglycerophosphatase and protein-tyrosine phosphatase 1 (PTPMT1, Q8WUK0); Cardiolipin synthase (CRLS1, Q9UJA2); Glycerol-3-phosphate acyltransferase

Genes in the diagram:
GPAM

Metabolites:
Coenzyme A; Cytidine monophosphate; Cytidine triphosphate; Dihydroxyacetone phosphate; Glycerol 3-phosphate; Hydrogen Ion; Isotridecanoyl-CoA; NAD; NADH; PG(16:0/16:0); Phosphate; Pyrophosphate; Undecanoyl-CoA; Water

References:
PMID 16678169, PMID 21173190, PMID 22409430, PMID 16460752, PMID 24549054, PMID 7772607, PMID 14702039, PMID 17974005